One subsystem of AGORA2 Bacteroides ovatus SD CMC 3f, a genome-scale metabolic model of Bacteroides ovatus SD CMC 3f, version 2.01: 29 reactions and 25 genes.

reaction | equation | compartment | EC | gene rule | PMID
4-amino-4-deoxychorismate synthase | chorismate + L-glutamine => 4-amino-4-deoxychorismate + L-glutamate | cytosol | 2.6.1.85 | 702443.3.peg.1300 or 702443.3.peg.4703 or 702443.3.peg.4703 | -
4-aminobenzoate synthase | 4-amino-4-deoxychorismate => 4-Aminobenzoate + H+ + Pyruvate | cytosol | 4.1.3.38 | 702443.3.peg.1301 | -
dihydropteroate synthase | 2-Amino-4-hydroxy-6-hydroxymethyl-7,8-dihydropteridine + 4-Aminobenzoate => Dihydropteroate + H2O | cytosol | 2.5.1.15 | 702443.3.peg.2151 | -
dihydrofolate synthase | ATP + Dihydropteroate + L-glutamate => ADP + 7,8-Dihydrofolate + H+ + phosphate | cytosol | 6.3.2.12 | 702443.3.peg.2805 | -
dihydrofolate reductase | 7,8-Dihydrofolate + NADP+ <=> Folate + NADPH | cytosol | 1.5.1.3 | 702443.3.peg.1036 or 702443.3.peg.1089 or 702443.3.peg.2508 or 702443.3.peg.4505 | -
Dihydrofolate Reductase | 7,8-Dihydrofolate + H+ + NADPH <=> NADP+ + 5,6,7,8-Tetrahydrofolate | cytosol | 1.5.1.3 | 702443.3.peg.1036 or 702443.3.peg.1089 or 702443.3.peg.2508 or 702443.3.peg.4505 | -
Folylpolyglutamate Synthetase | ATP + 4 L-glutamate + 5,6,7,8-Tetrahydrofolate => pentaglutamyl folate (THF) + ADP + 3 H2O + H+ + phosphate | cytosol | 6.3.2.17 | 702443.3.peg.2805 | -
TetrahydrofolateL-glutamate gamma-ligase (ADP-forming) | ATP + L-glutamate + 5,6,7,8-Tetrahydrofolate => ADP + H+ + phosphate + Tetrahydrofolyl-[Glu](2) | cytosol | 6.3.2.17 | 702443.3.peg.2805 | -
Formate-Tetrahydrofolate Ligase | ATP + Formate + 5,6,7,8-Tetrahydrofolate => 10-Formyltetrahydrofolate + ADP + phosphate | cytosol | 6.3.2.17 | 702443.3.peg.1247 | -
Folylpolyglutamate Synthetase (10Fthf) | 10-Formyltetrahydrofolate + ATP + 4 L-glutamate => 10-formyltetrahydrofolate-[Glu](5) + ADP + 3 H2O + H+ + phosphate | cytosol | 6.3.2.17 | 702443.3.peg.2805 | -
formyltetrahydrofolate deformylase | 10-Formyltetrahydrofolate + H2O => Formate + H+ + 5,6,7,8-Tetrahydrofolate | cytosol | 3.5.1.10 | 702443.3.peg.4273 | -
Glutamate formiminotransferase (EC 2.1.2.5) @ Glutamate formyltransferase | 5-Formiminotetrahydrofolate + L-glutamate <=> N-Formimidoyl-L-glutamate + H+ + 5,6,7,8-Tetrahydrofolate | cytosol | 2.1.2.5 | 702443.3.peg.3467 | -
Methenyltetrahydrofolate Cyclohydrolase | H2O + 5,10-Methenyltetrahydrofolate <=> 10-Formyltetrahydrofolate + H+ | cytosol | 3.5.4.9 | 702443.3.peg.1247 or 702443.3.peg.4101 | -
dihydropteroate synthase | 4-Aminobenzoate + 6-hydroxymethyl-dihydropterin pyrophosphate => Dihydropteroate + Diphosphate | cytosol | 2.5.1.15 | 702443.3.peg.2151 | -
dihydropteroate synthase | 2-Amino-4-hydroxy-6-hydroxymethyl-7,8-dihydropteridine diphosphate + 4-Aminobenzoate => Dihydropteroate + Diphosphate | cytosol | 2.5.1.15 | 702443.3.peg.2151 | -
alkaline phosphatase (Dihydroneopterin) | 7,8-dihydroneopterin 3-triphosphate(4-) + 3 H2O => Dihydroneopterin + 2 H+ + 3 phosphate | cytosol | 3.1.3.1 | (702443.3.peg.10 and 702443.3.peg.11) or 702443.3.peg.2322 or 702443.3.peg.3111 | -
dihydroneopterin aldolase | Dihydroneopterin => 2-Amino-4-hydroxy-6-hydroxymethyl-7,8-dihydropteridine + glycolaldehyde | cytosol | 4.1.2.25 | 702443.3.peg.338 | -
2-amino-4-hydroxy-6-hydroxymethyldihydropteridine diphosphokinase | 2-Amino-4-hydroxy-6-hydroxymethyl-7,8-dihydropteridine + ATP => 2-Amino-4-hydroxy-6-hydroxymethyl-7,8-dihydropteridine diphosphate + AMP + H+ | cytosol | 2.7.6.3 | 702443.3.peg.112 or 702443.3.peg.1281 | -
dihydroneopterin aldolase | Dihydroneopterin => 6-hydroxymethyl dihydropterin + glycolaldehyde | cytosol | 4.1.2.25 | 702443.3.peg.338 | -
6-hydroxymethyl-dihydropterin pyrophosphokinase | 6-hydroxymethyl dihydropterin + ATP => 6-hydroxymethyl-dihydropterin pyrophosphate + AMP + H+ | cytosol | 2.7.6.3 | 702443.3.peg.112 or 702443.3.peg.1281 | -
Meso-diaminopimelate D-dehydrogenase | meso-2,6-Diaminoheptanedioate + H2O + NADP+ <=> H+ + L-2-Amino-6-oxopimelate + NADPH + Ammonium | cytosol | 1.4.1.16 | 702443.3.peg.2591 | -
Formiminotetrahydrofolate Cyclodeaminase (Ec 4.3.1.4) | 5-Formiminotetrahydrofolate + 2 H+ <=> 5,10-Methenyltetrahydrofolate + Ammonium | cytosol | 3.2.1.18 | 702443.3.peg.3465 | -
Methylenetetrahydrofolate Dehydrogenase (NADP) | 5,10-Methylenetetrahydrofolate + NADP+ <=> 5,10-Methenyltetrahydrofolate + NADPH | cytosol | 1.5.1.5 | 702443.3.peg.4101 | -
5-Formethyltetrahydrofolate Cyclo-Ligase | 5-formyltetrahydrofolate(2-) + ATP => ADP + 5,10-Methenyltetrahydrofolate + phosphate | cytosol | 6.3.3.2 | 702443.3.peg.910 | -
methylenetetrahydrofolate reductase NADPH2 | 5-Methyltetrahydrofolate + NADP+ <=> 2 H+ + 5,10-Methylenetetrahydrofolate + NADPH | cytosol | 1.5.1.20 | 702443.3.peg.2999 | -
GTP 7, 8-8, 9-Dihydrolase | GTP + H2O => Formamidopyrimidine nucleoside triphosphate | cytosol | 3.5.4.16 | 702443.3.peg.188 | -
Formamidopyrimidine Nucleoside Triphosphate 7, 8-8, 9-Dihydrolase | Formamidopyrimidine nucleoside triphosphate + H2O => 2,5-Diaminopyrimidine nucleoside triphosphate + Formate + H+ | cytosol | 3.5.4.16 | 702443.3.peg.188 | -
GTP 7, 8-8, 9-Dihydrolase | 2,5-Diaminopyrimidine nucleoside triphosphate => 2,5-Diamino-6-(5-triphosphoryl-3,4-trihydroxy-2-oxopentyl)- amino-4-oxopyrimidine | cytosol | 3.5.4.16 | 702443.3.peg.188 | -
2-Amino-4-Hydroxy-6- (Erythro-1, 2, 3-Trihydroxypropyl) Dihydropteridine Triphosphate 7, 8-8, 9-Dihydrolase | 7,8-dihydroneopterin 3-triphosphate(4-) + H2O => 2,5-Diamino-6-(5-triphosphoryl-3,4-trihydroxy-2-oxopentyl)- amino-4-oxopyrimidine | cytosol | 3.5.4.16 | 702443.3.peg.188 | -

Genes: 702443.3.peg.1301, 702443.3.peg.1300, 702443.3.peg.4703, 702443.3.peg.10, 702443.3.peg.11, 702443.3.peg.2322, 702443.3.peg.3111, 702443.3.peg.2591, 702443.3.peg.1036, 702443.3.peg.1089, 702443.3.peg.2508, 702443.3.peg.4505, 702443.3.peg.2805, 702443.3.peg.338, 702443.3.peg.2151, 702443.3.peg.3465, 702443.3.peg.910, 702443.3.peg.4273, 702443.3.peg.1247, 702443.3.peg.3467, 702443.3.peg.112, 702443.3.peg.1281, 702443.3.peg.2999, 702443.3.peg.4101, 702443.3.peg.188

Subsystem: Folate metabolism